One subsystem of SRR9219934.asm1 (Gibbons-Lab/2021_microbiome_course_data), a genome-scale metabolic model of an organism or community that the file does not name: 5 reactions and 12 genes.
The model file names no subsystems; reactions are grouped by the subsystem or pathway that their identifiers have in BiGG, VMH, KEGG or MetaCyc, so a group may be only a fragment of its pathway.

1. CELLBpts_2
   Cellobiose [extracellular space] + 2 H+ [cytosol] + Phosphoenolpyruvate [cytosol] → Cellobiose 6 phosphate C12H21O14P [cytosol] + Pyruvate [cytosol]
   Genes: k141_169_126 or (k141_169_126 and k141_169_127) or (k141_169_125 and k141_169_126 and k141_169_127)

2. DACHpts
   Diacetylchitobiose [extracellular space] + Phosphoenolpyruvate [cytosol] → Diacetylchitobiose-6-phosphate [cytosol] + Pyruvate [cytosol]
   Genes: k141_169_125 and k141_169_126

3. GLCADpts
   Alpha D-glucose [extracellular space] + Phosphoenolpyruvate [cytosol] → Alpha-D-glucose 6 phosphate [cytosol] + Pyruvate [cytosol]
   Genes: k141_40_315 or k141_73_19 or (k141_169_10 and k141_170_82) or (k141_170_82 and k141_73_19)

4. D-sorbitol transport via PEP:Pyr PTS
   Phosphoenolpyruvate [cytosol] + D-Sorbitol [extracellular space] → Pyruvate [cytosol] + D-Sorbitol 6-phosphate [cytosol]
   Genes: k141_170_83 or (k141_165_296 and k141_165_297) or (k141_165_296 and k141_165_297 and k141_165_298)

5. TGTpts
   Phosphoenolpyruvate [cytosol] + Tagatose [extracellular space] → Pyruvate [cytosol] + D-Tagatose 6-phosphate [cytosol]
   Genes: k141_194_84

Subsystem: PEP-dependent transporter